One subsystem of Nostoc-punctiforme (paromita98/RECONSTRUCTION-OF-GENOME-SCALE-METABOLIC-MODEL), a genome-scale metabolic model of Nostoc punctiforme: 26 reactions and 4 genes.

- NAD + Glycerol <=> H+ + NADH + D-Glyceraldehyde in the cytosol. Glycerol:NAD+ oxidoreductase (EC 1.1.1.1), encoded by NC_010628_1_2990710_2989949 or NC_010628_1_7714506_7713340.
- NADP + Glycerol <=> H+ + NADPH + D-Glyceraldehyde in the cytosol. Glycerol:NADP+ oxidoreductase (EC 1.1.1.2), encoded by NC_010628_1_2990710_2989949 or NC_010628_1_686437_685427.
- NADP + Xylitol <=> H+ + NADPH + Xylose in the cytosol. Xylitol:NADP+ oxidoreductase (EC 1.1.1.21, 1.1.1.139), encoded by NC_010628_1_2990710_2989949.
- NAD + L-Lyxitol <=> H+ + NADH + L-Arabinose in the cytosol. L-Arabitol:NAD+ 1-oxidoreductase (EC 1.1.1.21, 1.1.1.139), encoded by NC_010628_1_2990710_2989949.
- NADP + L-Lyxitol <=> H+ + NADPH + L-Arabinose in the cytosol. L-Arabitol:NADP+ 1-oxidoreductase (EC 1.1.1.21, 1.1.1.139), encoded by NC_010628_1_2990710_2989949.
- NADP + Sorbitol <=> H+ + D-Glucose + NADPH in the cytosol. D-Glucitol:NADP+ 1-oxidoreductase (EC 1.1.1.21, 1.1.1.139), encoded by NC_010628_1_2990710_2989949.
- NADP + 1,2-Propanediol <=> H+ + NADPH + Lactaldehyde in the cytosol. Propane-1,2-diol:NAD+ 1-oxidoreductase (EC 1.1.1.55), encoded by NC_010628_1_2990710_2989949 or NC_010628_1_686479_685433.
- NAD + Lactaldehyde <=> H+ + NADH + 2-Oxopropanal in the cytosol. Lactaldehyde:NAD+ 1-oxidoreductase (EC 1.1.1.21, 1.1.1.139), encoded by NC_010628_1_2990710_2989949.
- NAD + D-Lactaldehyde <=> H+ + NADH + 2-Oxopropanal in the cytosol. (R)-Lactaldehyde:NAD+ oxidoreductase (EC 1.1.1.21, 1.1.1.139), encoded by NC_010628_1_2990710_2989949.
- NAD + L-Lactaldehyde <=> H+ + NADH + 2-Oxopropanal in the cytosol. Lactaldehyde:NAD+ 1-oxidoreductase (EC 1.1.1.21, 1.1.1.139), encoded by NC_010628_1_2990710_2989949.
- NAD + Alditol <=> H+ + NADH + Aldose in the cytosol. Alditol:NAD+ 1-oxidoreductase (EC 1.1.1.21, 1.1.1.139), encoded by NC_010628_1_2990710_2989949.
- NADP + Alditol <=> H+ + NADPH + Aldose in the cytosol. Alditol:NADP+ 1-oxidoreductase (EC 1.1.1.21, 1.1.1.139), encoded by NC_010628_1_2990710_2989949.
- H+ + NADH + Galactose <=> NAD + Dulcose in the cytosol. galactitol:NAD+ 1-oxidoreductase (EC 1.1.1.21, 1.1.1.139), encoded by NC_010628_1_2990710_2989949.
- H+ + NADPH + Galactose <=> NADP + Dulcose in the cytosol. galactitol:NADP+ 1-oxidoreductase (EC 1.1.1.21, 1.1.1.139), encoded by NC_010628_1_2990710_2989949.
- H+ + NADH + beta D-Galactose <=> NAD + Dulcose in the cytosol. galactitol:NAD+ 1-oxidoreductase (EC 1.1.1.21, 1.1.1.139), encoded by NC_010628_1_2990710_2989949.
- H+ + NADH + alpha-D-Galactose <=> NAD + Dulcose in the cytosol. galactitol:NAD+ 1-oxidoreductase (EC 1.1.1.21, 1.1.1.139), encoded by NC_010628_1_2990710_2989949.
- H+ + NADPH + beta D-Galactose <=> NADP + Dulcose in the cytosol. galactitol:NADP+ 1-oxidoreductase (EC 1.1.1.21, 1.1.1.139), encoded by NC_010628_1_2990710_2989949.
- H+ + NADPH + alpha-D-Galactose <=> NADP + Dulcose in the cytosol. galactitol:NADP+ 1-oxidoreductase (EC 1.1.1.21, 1.1.1.139), encoded by NC_010628_1_2990710_2989949.
- NADP + Xylitol <=> H+ + NADPH + alpha-D-Xylose in the cytosol. xylitol:NADP+ oxidoreductase (EC 1.1.1.21, 1.1.1.139), encoded by NC_010628_1_2990710_2989949.
- NADP + Xylitol <=> H+ + NADPH + beta-D-Xylose in the cytosol. xylitol:NADP+ oxidoreductase (EC 1.1.1.21, 1.1.1.139), encoded by NC_010628_1_2990710_2989949.
- NAD + L-Lyxitol <=> H+ + NADH + beta-L-Arabinose in the cytosol. L-Arabitol:NAD+ 1-oxidoreductase (EC 1.1.1.21, 1.1.1.139), encoded by NC_010628_1_2990710_2989949.
- NADP + L-Lyxitol <=> H+ + NADPH + beta-L-Arabinose in the cytosol. L-Arabitol:NADP+ 1-oxidoreductase (EC 1.1.1.21, 1.1.1.139), encoded by NC_010628_1_2990710_2989949.
- NAD + L-Lyxitol <=> H+ + NADH + alpha-L-Arabinose in the cytosol. L-Arabitol:NAD+ 1-oxidoreductase (EC 1.1.1.21, 1.1.1.139), encoded by NC_010628_1_2990710_2989949.
- NADP + L-Lyxitol <=> H+ + NADPH + alpha-L-Arabinose in the cytosol. L-Arabitol:NADP+ 1-oxidoreductase (EC 1.1.1.21, 1.1.1.139), encoded by NC_010628_1_2990710_2989949.
- NADP + (2S)-propane-1,2-diol <=> H+ + NADPH + L-Lactaldehyde in the cytosol. Propane-1,2-diol:NAD+ 1-oxidoreductase (EC 1.1.1.55), encoded by NC_010628_1_2990710_2989949 or NC_010628_1_686479_685433.
- NADP + (R)-1,2-Propanediol <=> H+ + NADPH + D-Lactaldehyde in the cytosol. Propane-1,2-diol:NAD+ 1-oxidoreductase (EC 1.1.1.21, 1.1.1.139), encoded by NC_010628_1_2990710_2989949.

Subsystem: methylglyoxal degradation III